Tryptophan metabolism in Homo sapiens
Subsystem of blankName (saracardoso/Metabolic_Models), a genome-scale metabolic model of Homo sapiens. It holds 14 reactions and 19 genes.

reaction | equation | compartment | EC | gene rule | PMID
MAR03164 | crotonyl-CoA + H2O -> (S)-3-hydroxybutyryl-CoA | mitochondria | 4.2.1.17 | HADHA and EHHADH and ECHS1 | 1735445, 8012501, 8188243, 13295248
MAR03166 | (S)-3-hydroxybutyryl-CoA + NAD+ -> acetoacetyl-CoA + H+ + NADH | mitochondria | 1.1.1.35, 1.1.1.211 | HSD17B10 and HADHA and HADH | 10231530, 10329704, 1651711, 1735445, 6773478, 7150615, 8188243, 8687463, 9553139, 8687463, 10231530
MAR03885 | acetoacetyl-CoA + CoA <-> 2 acetyl-CoA | mitochondria | 2.3.1.9 | ACAT1 | 10064897, 10806397, 1121274, 11330060, 15733928, 1679347, 16927236, 17236799, 1735445, 1979337, 3194209, 6131897, 6378901, 7911016, 8241273, 3709573
MAR04250 | 2-amino-3-carboxymuconate semialdehyde -> H+ + H2O + quinolinate | cytosol | - | - | - Closed in the default model.
MAR08091 | 3-hydroxy-L-kynurenine + H+ -> 3-hydroxykynurenamine + CO2 | cytosol | 4.1.1.28 | DDC | -
MAR08092 | 3-hydroxykynurenamine + O2 -> 4,8-dihydroxyquinoline + H+ + H2O2 + NH3 | cytosol | 1.4.3.4 | MAOB or MAOA | -
MAR08563 | H2O + indole-3-acetaldehyde + NAD+ -> 2 H+ + indoleacetate + NADH | mitochondria | 1.2.1.4, 1.2.1.5 | ALDH2 or ALDH1B1 or ALDH7A1 | - Closed in the default model.
MAR08564 | AKG + kynurenine -> 4-(2-aminophenyl)-2,4-dioxobutanoate + glutamate | cytosol | 2.6.1.7 | AADAT or KYAT3 or KYAT1 | - Closed in the default model.
MAR08565 | 4-(2-aminophenyl)-2,4-dioxobutanoate -> 4-hydroxy-2-quinolinecarboxylic acid + H2O | cytosol | - | - | - Closed in the default model.
MAR08566 | H+ + melatonin + NADPH + O2 -> 6-hydroxymelatonin + H2O + NADP+ | cytosol | 1.14.14.1 | CYP1B1 or CYP1A1 or CYP1A2 or CYP2C19 | - Closed in the default model.
RE2426C | H2O + melatonin -> 6-hydroxymelatonin + 2 H+ | cytosol | 3.4.21.59 | - | 12044950 Closed in the default model.
RE2439C | 4 H+ + 3 melatonin + 4 O2- -> 3 formyl-N-acetyl-5-methoxykynurenamine + 2 H2O | cytosol | 2.5.1.18 | - | 12044950
RE2601C | H2O + melatonin -> H+ + melatonin radical | cytosol | 3.4.15.1 | - | 12044950 Closed in the default model.
RE2746C | melatonin radical -> cyclic-3-hydroxymelatonin + H+ | cytosol | - | - | 12044950 Closed in the default model.